Organism: Escherichia coli K-12 MG1655
Source: ECMDB

## Reactions of these enzymes among the pathway's metabolites
1. Dihydroxyacetone phosphate + Hydrogen Ion + NADPH => NADP + Glycerol 3-phosphate; enzyme: Glycerol-3-phosphate dehydrogenase [NAD(P)+] (gpsA)
2. DG(19:1(9Z)/18:1(9Z)/0:0) + Hydrogen Ion + Cytidine triphosphate => Pyrophosphate + CDP-DG(19:1(9Z)/18:1(9Z)); enzyme: Phosphatidate cytidylyltransferase (cdsA)
3. CDP-DG(19:1(9Z)/18:1(9Z)) + Glycerol 3-phosphate => Hydrogen Ion + Cytidine monophosphate + PGP(18:1(9Z)/18:1(9Z)); enzyme: CDP-diacylglycerol--glycerol-3-phosphate 3-phosphatidyltransferase (pgsA)
4. CDP-DG(19:1(9Z)/18:1(9Z)) + Glycerol 3-phosphate => PGP(16:0/16:0) + Cytidine monophosphate + Hydrogen Ion; enzyme: CDP-diacylglycerol--glycerol-3-phosphate 3-phosphatidyltransferase (pgsA)
5. PGP(16:0/16:0) + Water => PG(16:0/16:0) + Phosphate; enzyme: Phosphatidylglycerophosphatase A (pgpA), Phosphatidylglycerophosphatase B (pgpB)

## Proteins
1-acyl-sn-glycerol-3-phosphate acyltransferase (plsC, b3018, P26647); Acyl carrier protein (acpP, b1094, P0A6A8); CDP-diacylglycerol--glycerol-3-phosphate 3-phosphatidyltransferase (pgsA, b1912, P0ABF8); CDP-diacylglycerol--serine O-phosphatidyltransferase (pssA, b2585, P23830); Cardiolipin synthase C (clsC, b1046, P75919); Glycerol-3-phosphate acyltransferase (plsB, b4041, P0A7A7); Glycerol-3-phosphate dehydrogenase [NAD(P)+] (gpsA, b3608, P0A6S7); Phosphatidate cytidylyltransferase (cdsA, b0175, P0ABG1); Phosphatidylglycerophosphatase A (pgpA, b0418, P18200); Phosphatidylglycerophosphatase B (pgpB, b1278, P0A924); Phosphatidylserine decarboxylase proenzyme (psd, b4160, P0A8K1)

## Metabolites
CDP-DG(19:1(9Z)/18:1(9Z)); CL(16:0/16:0/17:0cycw7c/18:1(9Z)); Carbon dioxide; Coenzyme A; Cytidine monophosphate; Cytidine triphosphate; DG(19:1(9Z)/18:1(9Z)/0:0); Dihydroxyacetone phosphate; Ethanolamine; Glycerol 3-phosphate; Hydrogen ion; L-Serine; LPA(18:1(9Z)/0:0); NADP; NADPH; Octadecenoyl-CoA (N-C18:1CoA); PE(18:0/17:0cycw7c); PG(16:0/16:0); PGP(16:0/16:0); PGP(18:1(9Z)/18:1(9Z)); PS(18:0/18:0); PS(19:iso/18:1(9Z)); Phosphate; Pyrophosphate; Stearoyl-CoA; Water

Pathway: phospholipid biosynthesis CL(16:0/16:0/17:0cycw7c/18:1(9Z)) (PW001277)